EMBL GEMs Treponema denticola ATCC 35405: Energy Metabolism
Organism: Treponema denticola ATCC 35405
4 reactions and 4 genes.
The model file names no subsystems; reactions are grouped by the subsystem or pathway that their identifiers have in BiGG, VMH, KEGG or MetaCyc, so a group may be only a fragment of its pathway.

- 2 Fe3+ [extracellular space] + Ubiquinol [cytosol] → 2 Fe2+ [extracellular space] + 2 H+ [extracellular space] + Ubiquinone [cytosol]. Quinon:iron(III) oxidoreductase, no gene assigned.
- 3 H+ [cytosol] + NADH [cytosol] + Ubiquinone [cytosol] → NAD+ [cytosol] + 2 H+ [extracellular space] + Ubiquinol [cytosol]. NADH dehydrogenase, encoded by NP_972199.1.
- NADH + 2 Rubredoxin oxidized → H+ + NAD+ + 2 Rubredoxin reduced in the cytosol. Rubredoxin oxidoreductase, encoded by NP_970770.1 and NP_971660.1.
- 4 H+ + O2 + 4 Rubredoxin reduced → 2 H2O + 4 Rubredoxin oxidized in the cytosol. Rubredoxin oxygen reductase, encoded by NP_971660.1 and NP_971686.1.

Genes: NP_972199.1, NP_970770.1, NP_971660.1, NP_971686.1